One subsystem of Lactobacillus fermentum MTCC 8711 (Tjmoutinho/Lactobacillus), a genome-scale metabolic model of Limosilactobacillus fermentum MTCC 8711: 3 reactions and 4 genes.
The model file names no subsystems; reactions are grouped by the subsystem or pathway that their identifiers have in BiGG, VMH, KEGG or MetaCyc, so a group may be only a fragment of its pathway.

1. D-arabino-hex-3-ulose-6-phosphate isomerase, EC 5.3.1.27
   D-arabino-6-Phospho-hex-3-ulose <=> D-fructose-6-phosphate  (cytosol)
   Genes: 1366052_._3_._peg_._904

2. ATP:D-fructose-6-phosphate 1-phosphotransferase, EC 2.7.1.11
   ATP + D-fructose-6-phosphate <=> ADP + H+ + D-fructose-1,6-bisphosphate  (cytosol)
   Genes: 1366052_._3_._peg_._2217 or 1366052_._3_._peg_._2497

3. D-Fructose-1,6-bisphosphate 1-phosphohydrolase, EC 3.1.3.11
   H2O + D-fructose-1,6-bisphosphate => Phosphate + D-fructose-6-phosphate  (cytosol)
   Genes: 1366052_._3_._peg_._1405

Genes: 1366052_._3_._peg_._2217, 1366052_._3_._peg_._2497, 1366052_._3_._peg_._1405, 1366052_._3_._peg_._904

Subsystem: Methane metabolism